Arginine and proline metabolism in Streptococcus mutans U2B
Subsystem of AGORA2 Streptococcus mutans U2B, a genome-scale metabolic model of Streptococcus mutans U2B, version 2.01. It holds 20 reactions and 22 genes.

1. acetylglutamate kinase (ACGK), EC 2.7.2.8
   N-acetyl-L-glutamate(2-) + ATP => N-acetyl-L-gamma-glutamyl phosphate(3-) + ADP  (cytosol)
   Genes: 857106.3.43_19_1.peg
   MetaNetX MNXR382

2. acetylornithine transaminase (ACOTA), EC 2.6.1.11
   N(2)-acetyl-L-ornithine + 2-Oxoglutarate <=> 2-acetamido-5-oxopentanoate + L-glutamate  (cytosol)
   Genes: 857106.3.44_7.peg
   MetaNetX MNXR30610

3. glutamate 5-kinase (GLU5K), EC 2.7.2.11
   ATP + L-glutamate => ADP + L-Glutamate 5-phosphate  (cytosol)
   Genes: 857106.3.254.peg
   MetaNetX MNXR32778

4. Adenosylmethionine Decarboxylase (ADMDC), EC 4.1.1.50
   S-Adenosyl-L-methionine + proton => S-Adenosylmethioninamine + Carbon dioxide  (cytosol)
   Rhea 15984; KEGG R00178; MetaNetX MNXR95455

5. Agmantine deiminase (AGMD), EC 3.5.3.12
   agmatinium(2+) + Water => N-Carbamoylputrescine + Ammonium  (cytosol)
   Genes: WP_002262731.1 or SMU101_RS05070
   MetaNetX MNXR81576

6. amidase (AMID), EC 3.5.1.4
   4-Guanidinobutanamide + Water => 4-Guanidinobutanoate + Ammonium  (cytosol)
   Genes: SMU101_RS08030
   MetaNetX MNXR81677

7. L-Arginine:glycine amidinotransferase (ARGAMDTR)
   4-Aminobutanoate + L-arginine <=> 4-Guanidinobutanoate + Ornithine  (cytosol)
   Genes: SMU101_RS03630

8. amidase (AMID2), EC 3.5.1.4
   Water + 2-Phenylacetamide => Ammonium + phenylacetate  (cytosol)
   Genes: SMU101_RS08030
   MetaNetX MNXR81678

9. amidase (AMID4), EC 3.5.1.4
   Acetamide + Water => Acetate + Ammonium  (cytosol)
   Genes: SMU101_RS08030
   MetaNetX MNXR81680

10. amidase (AMID5), EC 3.5.1.4
   Acrylamide + Water => acrylate + Ammonium  (cytosol)
   Genes: SMU101_RS08030
   MetaNetX MNXR81681

11. Carbamate kinase (CBMKr), EC 2.7.2.2
   ATP + Carbon dioxide + Ammonium <=> ADP + Carbamoyl phosphate + 2 proton  (cytosol)
   Genes: SMU101_RS05075 or arcC [WP_002262730.1]
   MetaNetX MNXR81878

12. N-acetylornithine carbamoyltransferase (ACOCT), EC 2.1.3.9
   N(2)-acetyl-L-ornithine + Carbamoyl phosphate => N-Acetyl-L-citrulline + hydrogenphosphate  (cytosol)
   Genes: WP_002263527.1 or SMU101_RS01225
   MetaNetX MNXR8742

13. L-Erythro-4-Hydroxyglutamate:2-Oxoglutarate Aminotransferase (EHGLAT), EC 2.6.1.1
   2-Oxoglutarate + erythro-4-hydroxy-L-glutamate(1-) => 4-hydroxy-2-oxoglutarate(2-) + L-glutamate  (cytosol)
   Genes: WP_002263716.1 or SMU101_RS09160 or SMU101_RS08850 or SMU101_RS00295
   MetaNetX MNXR33771

14. gamma-glutamyl-gamma aminobutyric acid dehydrogenase (GGGABADr), EC 1.2.1.-
   gamma-glutamyl-gamma-butyraldehyde + Water + Nicotinamide adenine dinucleotide phosphate <=> gamma-glutamyl-gamma aminobutyric acid + 2 proton + Nicotinamide adenine dinucleotide phosphate - reduced  (cytosol)
   Genes: WP_002262853.1 or SMU101_RS04485
   MetaNetX MNXR2598

15. Gamma-glutamyl-gamma aminobutyric acid dehydrogenase, NAD (GGGABARr), EC 1.2.1.-
   gamma-glutamyl-gamma-butyraldehyde + Water + Nicotinamide adenine dinucleotide <=> gamma-glutamyl-gamma aminobutyric acid + 2 proton + Nicotinamide adenine dinucleotide - reduced  (cytosol)
   Genes: SMU101_RS04485 or WP_002262853.1
   MetaNetX MNXR85589

16. methylthioadenosine nucleosidase (MTAN), EC 3.2.2.16
   5-Methylthioadenosine + Water => 5-Methylthio-D-ribose + Adenine  (cytosol)
   Genes: SMU101_RS00810 and SMU101_RS00810
   MetaNetX MNXR3638

17. L-ProlineNADP+ 5-oxidoreductase (P5CRyr), EC 1.5.1.2
   Nicotinamide adenine dinucleotide phosphate + L-proline <=> 1-Pyrroline-5-carboxylate + 2 proton + Nicotinamide adenine dinucleotide phosphate - reduced  (cytosol)
   Genes: WP_002263447.1 or SMU101_RS01600
   MetaNetX MNXR7299

18. L-ProlineNAD+ 5-Oxidoreductase (PRO1x), EC 1.5.1.2, 1.5.99.8
   Nicotinamide adenine dinucleotide + L-proline => 1-Pyrroline-5-carboxylate + 2 proton + Nicotinamide adenine dinucleotide - reduced  (cytosol)
   Genes: SMU101_RS01600 or WP_002263447.1
   Rhea 14108; KEGG R01248; MetaNetX MNXR102303

19. Spermidine:putrescine 4-aminobutyltransferase (PSCNABT)
   Putrescine + Spermidine <=> trimethylenediaminium + Homospermidine  (cytosol)
   Genes: WP_002262596.1 or SMU101_RS05745

20. Putrescine:putrescine 4-aminobutyltransferase (ammonia-forming) (PTRCABT)
   2 Putrescine <=> Homospermidine + Ammonium  (cytosol)
   Genes: WP_002262596.1 or SMU101_RS05745